One subsystem of 2702.463 (emmamglass/bacterialvaginosis_interactions), a genome-scale metabolic model of Gardnerella vaginalis: 7 reactions and 4 genes.
The model file names no subsystems; reactions are grouped by the subsystem or pathway that their identifiers have in BiGG, VMH, KEGG or MetaCyc, so a group may be only a fragment of its pathway.
Gene identifiers with a prefix, such as mbar:MSBR2_2594, appear to be sequence matches in KEGG and can belong to other species.

- S-Adenosyl-L-methionine + 2-Polyprenyl-6-methoxy-1,4-benzoquinone <=> 2-Polyprenyl-3-methyl-6-methoxy-1,4-benzoquinone + S-Adenosyl-homocysteine + H+ in the cytosol. R08774 (EC 2.1.1.201), encoded by mbar:MSBR2_2594.
- 2dmmq7 + S-Adenosyl-L-methionine <=> mql7 + S-Adenosyl-homocysteine + H+ in the cytosol. S-Adenosyl-L-Methione:Demethylmenaquinone Methyltransferase (EC 2.1.1.163), encoded by mbar:MSBR2_2594.
- Demethylmenaquinol + S-Adenosyl-L-methionine <=> Menaquinol + S-Adenosyl-homocysteine + H+ in the cytosol. S-adenosyl-L-methione:demethylmenaquinol methyltransferase (EC 2.1.1.163), encoded by mbar:MSBR2_2594.
- 2-Octaprenyl-6-methoxy-1,4-benzoquinone + S-Adenosyl-L-methionine => 2-Octaprenyl-3-methyl-6-methoxy-1,4-benzoquinone + S-Adenosyl-homocysteine + H+ in the cytosol. rxn03397_c (EC 2.1.1.201), encoded by mbar:MSBR2_2594.
- 1-4-Dihydroxy-2-naphthoate + Phytyl diphosphate => Demethylphylloquinone + CO2 + PPi + 2 H+ in the cytosol. rxn04673 (EC 2.5.1.-), encoded by gvh:HMPREF9231_0993.
- Demethylphylloquinone + S-Adenosyl-L-methionine => Vitamin K1 + S-Adenosyl-homocysteine + H+ in the cytosol. rxn04674 (EC 2.1.1.163), encoded by mbar:MSBR2_2594.
- L-Tyrosine + 2-Oxoglutarate <=> L-Glutamate + p-hydroxyphenylpyruvate in the cytosol. Tyrosine Transaminase (EC 2.6.1.1, 2.6.1.5, 2.6.1.57), encoded by gvh:HMPREF9231_1230 or gvh:HMPREF9231_0222.

Genes: mbar:MSBR2_2594, gvh:HMPREF9231_0993, gvh:HMPREF9231_1230, gvh:HMPREF9231_0222

Subsystem: Ubiquinone and other terpenoid-quinone biosynthesis